Fatty Acid Degradation in Fusobacterium varium ATCC 27725
Subsystem of 469618.10 (emmamglass/ProbioticsAndWomensHealth), a genome-scale metabolic model of Fusobacterium varium ATCC 27725. It holds 4 reactions and 9 genes.
The model file names no subsystems; reactions are grouped by the subsystem or pathway that their identifiers have in BiGG, VMH, KEGG or MetaCyc, so a group may be only a fragment of its pathway.
The model names genes by KEGG entries, such as fva:FV113G1_21610. These are probably homologs, not this organism's own genes.

1. Acetyl-Coa C-Acyltransferase, Putative / 3-Ketoacyl-Coa Thiolase, Putative, EC 2.3.1.9
   2 Acetyl-CoA ⇌ Acetoacetyl-CoA + CoA  (cytosol)
   Genes: fva:FV113G1_21610 or fva:FV113G1_11850

2. Butanoyl-CoA:oxygen 2-oxidoreductase, EC 1.3.3.6, 1.3.8.1, 1.3.99.-
   FAD + Butyryl-CoA ⇌ Crotonyl-CoA + FADH2  (cytosol)
   Genes: fva:FV113G1_26840 or ctc:CTC_01387 or cazo:G3A45_00360 or fnu:FN1424

3. Probable Enoyl-Coa Hydratase/Isomerase, EC 4.2.1.-, 4.2.1.17, 4.2.1.55
   H2O + Crotonyl-CoA ⇌ (S)-3-Hydroxybutyryl-CoA  (cytosol)
   Genes: fva:FV113G1_11860

4. primary_alcohol:NAD+ oxidoreductase, EC 1.1.1.1, 1.1.1.71
   1-Alcohol + NAD ⇌ NADH + H+ + RCHO  (cytosol)
   Genes: dor:Desor_1168 or fva:FV113G1_03390